Path2Models BMID000000140384: Glycine, serine and threonine metabolism
Organism: Mycobacterium africanum (strain GM041182)
27 reactions and 54 genes.
The model assigns no subsystems; reactions are grouped by the KEGG pathway of their KEGG reaction, so a group may be only a fragment of its pathway. Arrows are two-way because the pipeline did not curate directions.

- H2O + L-cystathionine dizwitterion ⇌ homocysteine zwitterion + L-serine in the intracellular. L-serine hydro-lyase (adding homocysteine; L-cystathionine-forming) (EC 4.2.1.22), encoded by MAF_10900 or MetaCyc_GJCK_1102_MONOMER. KEGG R01290.
- homocysteine zwitterion + betaine ⇌ N,N-dimethylglycine zwitterion + L-methionine zwitterion in the intracellular. Trimethylaminoacetate:L-homosysteine S-methyltransferase (EC 2.1.1.5), encoded by MAF_11490 or MAF_24750. KEGG R02821.
- H2O + O-phospho-L-serine ⇌ L-serine + phosphate in the intracellular. O-phospho-L-serine phosphohydrolase (EC 3.1.3.2, 3.1.3.26, 3.1.3.3, 3.1.3.8), encoded by MAF_30490 or MetaCyc_GJCK_513_MONOMER or MetaCyc_GJCK_3071_MONOMER. KEGG R00582.
- (6R)-5,10-methylenetetrahydrofolate + H2O + glycine ⇌ L-serine + (6S)-5,6,7,8-tetrahydrofolate in the intracellular. 5,10-Methylenetetrahydrofolate:glycine hydroxymethyltransferase (EC 2.1.2.1), encoded by MAF_00700 or MAF_11080 or MAF_22220 or MetaCyc_GJCK_73_MONOMER or MetaCyc_GJCK_1120_MONOMER. KEGG R00945.
- NH4(+) + pyruvate ⇌ L-serine in the intracellular. L-serine ammonia-lyase (EC 4.2.1.13, 4.3.1.15, 4.3.1.17, 4.3.1.19), encoded by MAF_00690 or MAF_15860 or MetaCyc_GJCK_72_MONOMER. KEGG R00220.
- H(+) + CMP + 3-sn-phosphatidyl-L-serine ⇌ a CDP-diacylglycerol + L-serine in the intracellular. CDP-diacylglycerol:L-serine 3-phosphatidyltransferase (EC 2.7.8.8), encoded by MAF_04380 or MetaCyc_GJCK_439_MONOMER. KEGG R01800.
- H2O + D-glyceraldehyde 3-phosphate + L-tryptophan zwitterion ⇌ L-serine + (1S,2R)-1-C-(indol-3-yl)glycerol 3-phosphate(2-) in the intracellular. L-serine hydro-lyase [adding 1-C-(indol-3-yl)glycerol 3-phosphate; L-tryptophan and glyceraldehyde-3-phosphate-forming] (EC 4.2.1.20), encoded by MAF_16240 or MAF_16250 or MetaCyc_GJCK_1640_MONOMER or MetaCyc_GJCK_1641_MONOMER. KEGG R02722.
- H2O + L-cysteine zwitterion ⇌ H(+) + L-serine + hydrogen sulfide in the intracellular. L-serine hydro-lyase (adding hydrogen sulfide, L-cysteine-forming) (EC 4.2.1.22, 4.4.1.1), encoded by MAF_10900. KEGG R00891.
- L-serine + glyoxylate ⇌ glycine + 3-hydroxypyruvate in the intracellular. L-Serine:glyoxylate aminotransferase (EC 2.6.1.45), encoded by MAF_00700 or MAF_11080. KEGG R00588.
- CO(2) + S(8)-aminomethyldihydrolipoylprotein ⇌ glycine + lipoylprotein in the intracellular. glycine:lipoylprotein oxidoreductase (decarboxylating and acceptor-aminomethylating) (EC 1.4.4.2), encoded by MAF_18540. KEGG R03425.
- H(+) + NADH(2-) + lipoylprotein ⇌ dihydrolipoylprotein + NAD(+) in the intracellular. dihydrolipoylprotein:NAD+ oxidoreductase (EC 1.8.1.4), encoded by MAF_04650 or MAF_08060. KEGG R03815.
- NH4(+) + dihydrolipoylprotein + (6R)-5,10-methylenetetrahydrofolate ⇌ (6S)-5,6,7,8-tetrahydrofolate + S(8)-aminomethyldihydrolipoylprotein in the intracellular. S-aminomethyldihydrolipoylprotein:(6S)-tetrahydrofolate aminomethyltransferase (ammonia-forming) (EC 2.1.2.10), encoded by MAF_22220 or MAF_00700 or MAF_11080. KEGG R04125.
- H(+) + NADH(2-) + 3-phospho-hydroxypyruvate ⇌ 3-phospho-D-glycerate + NAD(+) in the intracellular. 3-Phospho-D-glycerate:NAD+ 2-oxidoreductase (EC 1.1.1.95), encoded by MAF_07380 or MAF_30010 or MetaCyc_GJCK_742_MONOMER or MetaCyc_GJCK_3023_MONOMER. KEGG R01513.
- 3-phospho-D-glycerate ⇌ 2-phospho-D-glycerate in the intracellular. 2-Phospho-D-glycerate 2,3-phosphomutase (EC 5.4.2.1, 5.4.2.4), encoded by MAF_04930 or MAF_22400 or MAF_24340 or MAF_32230 or MAF_38520 or MetaCyc_GJCK_3877_MONOMER or MetaCyc_GJCK_494_MONOMER or MetaCyc_GJCK_2448_MONOMER or MetaCyc_GJCK_3247_MONOMER. KEGG R01518.
- H(+) + 2-phospho-D-glycerate + ADP ⇌ D-glycerate + ATP in the intracellular. ATP:(R)-glycerate 2-phosphotransferase (EC 2.7.1.165, 2.7.1.31), encoded by MetaCyc_GJCK_2227_MONOMER. KEGG R08572.
- H(+) + 3-phospho-D-glycerate + ADP ⇌ D-glycerate + ATP in the intracellular. ATP:(R)-glycerate 3-phosphotransferase (EC 2.7.1.31), encoded by MAF_22160. KEGG R01514.
- H(+) + NADH(2-) + L-aspartate 4-semialdehyde ⇌ L-homoserine zwitterion + NAD(+) in the intracellular. L-Homoserine:NAD+ oxidoreductase (EC 1.1.1.3), encoded by MAF_13160. KEGG R01773.
- H(+) + O-phosphonato-L-homoserine(2-) + ADP ⇌ ATP + L-homoserine zwitterion in the intracellular. ATP:L-homoserine O-phosphotransferase (EC 2.7.1.39), encoded by MAF_13180 or MetaCyc_GJCK_1331_MONOMER. KEGG R01771.
- H(+) + L-aspartate 4-semialdehyde + NADPH ⇌ L-homoserine zwitterion + NADP(+) in the intracellular. L-homoserine:NADP+ oxidoreductase (EC 1.1.1.3), encoded by MAF_13160 or MetaCyc_GJCK_1329_MONOMER. KEGG R01775.
- H(+) + 4-phosphonato-L-aspartic acid(2-) + NADPH ⇌ L-aspartate 4-semialdehyde + NADP(+) + phosphate in the intracellular. L-Aspartate-4-semialdehyde:NADP+ oxidoreductase (phosphorylating) (EC 1.2.1.11), encoded by MAF_37170 or MetaCyc_GJCK_3740_MONOMER. KEGG R02291.
- 2 H(+) + NADH(2-) + L-2-amino-3-oxobutanoate ⇌ L-threonine zwitterion + NAD(+) in the intracellular. L-threonine:NAD+ oxidoreductase (EC 1.1.1.103), encoded by MetaCyc_GJCK_2283_MONOMER. KEGG R01465.
- NH4(+) + 2-oxobutanoate ⇌ L-threonine zwitterion in the intracellular. L-threonine ammonia-lyase (2-oxobutanoate-forming) (EC 4.3.1.19), encoded by MAF_15860 or MetaCyc_GJCK_1602_MONOMER. KEGG R00996.
- O-phosphonato-L-homoserine(2-) + H2O ⇌ L-threonine zwitterion + phosphate in the intracellular. O-phospho-L-homoserine phosphate-lyase (adding water;L-threonine-forming) (EC 4.2.3.1, 4.2.99.2), encoded by MAF_13170 or MetaCyc_GJCK_1330_MONOMER. KEGG R01466.
- ATP + L-aspartate(1-) ⇌ 4-phosphonato-L-aspartic acid(2-) + ADP in the intracellular. ATP:L-aspartate 4-phosphotransferase (EC 2.7.2.4), encoded by MAF_37180 or MetaCyc_GJCK_3741_MONOMER. KEGG R00480.
- 2-oxoglutarate + O-phospho-L-serine ⇌ 3-phospho-hydroxypyruvate + L-glutamate in the intracellular. 3-Phosphoserine:2-oxoglutarate aminotransferase (EC 2.6.1.52), encoded by MAF_08930 or MetaCyc_GJCK_902_MONOMER. KEGG R04173.
- H2O + L-cystathionine dizwitterion ⇌ NH4(+) + 2-oxobutanoate + L-cysteine zwitterion in the intracellular. L-cystathionine cysteine-lyase (deaminating; 2-oxobutanoate-forming) (EC 4.4.1.1), encoded by MetaCyc_GJCK_1102_MONOMER. KEGG R01001.
- NH4(+) + hydrogen peroxide + methylglyoxal ⇌ ammonioacetone + H2O + dioxygen in the intracellular. aminoacetone:oxygen oxidoreductase(deaminating) (EC 1.4.3.21, 1.4.3.4), encoded by MAF_31790. KEGG R02529.